One subsystem of AGORA2 Escherichia coli KTE183, a genome-scale metabolic model of Escherichia coli KTE183, version 2.01: 5 reactions and 6 genes.

reaction | equation | compartment | EC | gene rule | PMID
6-phospho-3-hexuloisomerase | D-arabino-6-Phospho-hex-3-ulose <-> D-Fructose 6-phosphate | cytosol | 5.3.1.27 | WP_000339041.1 or (WP_001149592.1 or A13C_RS10000) | -
alpha,beta-Dihydroxyethyl-TPP:formaldehyde glycolaldehydetransferase | alpha,beta-Dihydroxyethyl-ThDP + formaldehyde <-> glycerone + proton + Thiamine diphosphate | cytosol | - | WP_000006816.1 | -
D-Xylulose-5-phosphate:formaldehyde glycolaldehydetransferase | formaldehyde + D-xylulose 5-phosphate(2-) <-> glycerone + Glyceraldehyde 3-phosphate | cytosol | - | WP_000006816.1 | -
formaldehyde dehydrogenase | hydroxymethylglutathione + Nicotinamide adenine dinucleotide <-> S-formylglutathionate(1-) + proton + Nicotinamide adenine dinucleotide - reduced | cytosol | 1.1.1, 1.1.1.284 | WP_000842109.1 or A13C_RS03515 | -
S-(hydroxymethyl)glutathione:NADP+ oxidoreductase | S-(hydroxymethyl)glutathione(1-) + Nicotinamide adenine dinucleotide phosphate <-> S-formylglutathionate(1-) + proton + Nicotinamide adenine dinucleotide phosphate - reduced | cytosol | 1.1.1.284 | WP_000842109.1 or A13C_RS03515 | -

Subsystem: Methane metabolism